Bacillus subtilis subsp. subtilis str. 168_GCF_032681245.1.seed (wupeng1998/PEAR): genome-scale metabolic model of Bacillus subtilis subsp. subtilis str. 168
File Bacillus subtilis subsp. subtilis str. 168_GCF_032681245.1.seed.xml in the GitHub repository wupeng1998/PEAR.
kbase_compartment_data_c0: {'pH': 7, 'potential': 0, 'compartmentIndex': '0'}
kbase_compartment_data_e0: {'pH': 7, 'potential': 0, 'compartmentIndex': '0'}

The model has 1452 reactions, 1298 metabolites and 1006 genes. Metabolites by compartment: cytosol 1188, extracellular 110.
The model file names no subsystems; reactions are grouped by the subsystem or pathway that their identifiers have in BiGG, VMH, KEGG or MetaCyc, so a group may be only a fragment of its pathway.

Subsystems (reactions, genes):
- Reactions with no subsystem: 354, 264
- Transport: 132, 194
- Exchange and demand reactions: 114, 0
- Purine metabolism: 75, 61
- Pyrimidine metabolism: 62, 38
- Fatty acid biosynthesis: 37, 18
- Cysteine and methionine metabolism: 30, 30
- Glycine, serine and threonine metabolism: 28, 33
- Porphyrin and chlorophyll metabolism: 25, 18
- Arginine and proline metabolism: 24, 32
- Valine, leucine and isoleucine degradation: 22, 14
- Glycolysis / Gluconeogenesis: 20, 32
- Pentose and glucuronate interconversions: 20, 21
- Alanine, aspartate and glutamate metabolism: 20, 37
- Pentose phosphate pathway: 19, 19
- Fatty acid elongation: 18, 5
- Phenylalanine, tyrosine and tryptophan biosynthesis: 18, 18
- Folate biosynthesis: 16, 20
- Histidine metabolism: 15, 19
- Nicotinate and nicotinamide metabolism: 15, 13
- Pantothenate and CoA biosynthesis: 13, 11
- Amino sugar and nucleotide sugar metabolism: 13, 12
- Terpenoid backbone biosynthesis: 13, 9
- Citrate cycle (TCA cycle): 12, 11
- Lysine biosynthesis: 12, 9
- Thiamine metabolism: 12, 10
- Valine, leucine and isoleucine biosynthesis: 12, 10
- Galactose metabolism: 12, 8
- Fatty Acid Degradation: 11, 7
- Ubiquinone and other terpenoid-quinone biosynthesis: 11, 17
- Riboflavin metabolism: 10, 7
- Fructose and mannose metabolism: 10, 7
- Propanoate metabolism: 10, 12
- biotin biosynthesis I: 10, 5
- Glyoxylate and dicarboxylate metabolism: 9, 10
- Pyruvate metabolism: 9, 11
- Starch and sucrose metabolism: 8, 9
- One carbon pool by folate: 8, 6
- Biotin metabolism: 8, 5
- Peptidoglycan biosynthesis: 7, 5
- Streptomycin biosynthesis: 7, 9
- Methane metabolism: 6, 6
- Inositol phosphate metabolism: 6, 5
- Glycerophospholipid metabolism: 6, 5
- molybdenum cofactor biosynthesis: 6, 5
- Butanoate metabolism: 5, 10
- Vitamin B6 metabolism: 5, 5
- Benzoate degradation: 4, 5
- superpathway of chorismate metabolism: 4, 4
- Nitrogen metabolism: 4, 5
- Ascorbate and aldarate metabolism: 4, 3
- Phenylalanine metabolism: 3, 12
- Carbon fixation in photosynthetic organisms: 3, 2
- D-Alanine metabolism: 3, 4
- Lysine degradation: 3, 3
- D-Glutamine and D-glutamate metabolism: 3, 4
- Glutathione metabolism: 3, 7
- Synthesis and degradation of ketone bodies: 3, 4
- Sulfur metabolism: 3, 9
- Glycerolipid metabolism: 3, 8
- beta-Alanine metabolism: 3, 7
- 6-hydroxymethyl-dihydropterin diphosphate biosynthesis II (Methanocaldococcus): 3, 0
- ubiquinol-8 biosynthesis (eukaryotic): 3, 0
- superpathway of branched chain amino acid biosynthesis: 3, 0
- glycine biosynthesis II: 3, 0
- Biosynthesis of siderophore group nonribosomal peptides: 2, 3
- glycerol-3-phosphate to cytochrome bo oxidase electron transfer: 2, 1
- Taurine and hypotaurine metabolism: 2, 2
- Butirosin and neomycin biosynthesis: 2, 2
- Aminobenzoate degradation: 2, 3
- Carbon fixation pathways in prokaryotes: 2, 2
- Lipoic acid metabolism: 2, 1
- Tyrosine metabolism: 2, 1
- adenosylcobalamin biosynthesis II (aerobic): 2, 2
- aerobic respiration I (cytochrome c): 2, 7
- long-chain fatty acid activation: 2, 5
- Tryptophan metabolism: 2, 1
- base-degraded thiamine salvage: 2, 2
- thiazole biosynthesis II (aerobic bacteria): 2, 2
- bis(guanylyl molybdenum cofactor) biosynthesis: 2, 1
- superpathway of fatty acid biosynthesis II (plant): 2, 0
- UDP-N-acetylmuramoyl-pentapeptide biosynthesis III (meso-diaminopimelate containing): 2, 0
- S-adenosyl-L-methionine cycle I: 1, 1
- (aminomethyl)phosphonate degradation: 1, 2
- 2-deoxy-D-glucose 6-phosphate degradation: 1, 1
- poly(ribitol phosphate) wall teichoic acid biosynthesis I (B. subtilis): 1, 1
- Cyanoamino acid metabolism: 1, 2
- L-lysine biosynthesis I: 1, 1
- glycerol degradation I: 1, 1
- 1,3-propanediol biosynthesis (engineered): 1, 2
- superoxide radicals degradation: 1, 3
- Aminoacyl-tRNA biosynthesis: 1, 1
- Chloroalkane and chloroalkene degradation: 1, 1
- rubber biosynthesis: 1, 1
- glycerol degradation V: 1, 1
- heterolactic fermentation: 1, 3
- ATP biosynthesis: 1, 9
- Geraniol degradation: 1, 1
- acetoin degradation: 1, 2
- ophiobolin F biosynthesis: 1, 2
- enterobacterial common antigen biosynthesis: 1, 1
- L-methionine salvage from L-homocysteine: 1, 1
- pyruvate to cytochrome bo oxidase electron transfer: 1, 1
- Caprolactam degradation: 1, 1
- Styrene degradation: 1, 1
- Lipopolysaccharide biosynthesis: 1, 1
- 9-decynoate biosynthesis: 1, 1
- muropeptide degradation: 1, 1
- sedoheptulose bisphosphate bypass: 1, 1
- superpathway of purine nucleotides de novo biosynthesis II: 1, 1
- pentose phosphate pathway (oxidative branch) I: 1, 1
- superpathway of fucose and rhamnose degradation: 1, 1
- thiamine diphosphate biosynthesis I (E. coli): 1, 1
- cytidylyl molybdenum cofactor biosynthesis: 1, 1
- biotin biosynthesis II: 1, 1
- guanylyl molybdenum cofactor biosynthesis: 1, 1
- pyruvate fermentation to acetate and lactate I: 1, 4
- arsenic detoxification (yeast): 1, 1
- methylerythritol phosphate pathway I: 1, 1
- 4-hydroxyphenylacetate degradation: 1, 1
- glycogen degradation I: 1, 1
- manganese oxidation II: 1, 1
- manganese oxidation I: 1, 1
- L-lysine degradation VII: 1, 0
- Toluene degradation: 1, 0
- fatty acid elongation -- saturated: 1, 0
- L-histidine degradation V: 1, 0

Biomass reaction GramPositiveBiomass: 0.026 DNA + 0.5284 Protein + 0.0655 mRNA + 0.00719123 CoA + 0.00719123 ACP + 0.00719123 NAD + 0.00719123 NADP + 0.00719123 K+ + 0.00719123 Mg + 0.00719123 fe3 + 0.00719123 Ca2+ + 0.00719123 Cl- + 0.00719123 Co2+ + 0.00719123 Cu2+ + 0.00719123 FAD + 0.00719123 Fe2+ + 0.00719123 Mn2+ + 0.00719123 Sulfate + 0.00719123 Zn2+ + 0.00719123 Pyridoxal phosphate + 0.00719123 Riboflavin + 0.00719123 S-Adenosyl-L-methionine + 0.00719123 10-Formyltetrahydrofolate + 0.00719123 Tetrahydrofolate + 0.00719123 5-Methyltetrahydrofolate + 0.00719123 GSH + 0.00719123 Heme + 0.00719123 Siroheme + 0.00719123 Spermidine + 0.00719123 Putrescine + 0.00719123 TPP + 0.00719123 Ubiquinone-8 + 0.00719123 2-Demethylmenaquinone 8 + 0.00719123 Menaquinone 8 + 0.00719123 Calomide + 0.00719123 BIOT + 0.00719123 UDP-N-acetylglucosamine + 0.00719123 FMN + 0.0250821 Stearoylcardiolipin (B. subtilis) + 0.0250821 Phosphatidylglycerol dioctadecanoyl + 0.0250821 phosphatidylethanolamine dioctadecanoyl + 0.00309376 Stearoyllipoteichoic acid (n=24), linked, unsubstituted + 0.00309376 Stearoyllipoteichoic acid (n=24), linked, glucose substituted + 0.00309376 Stearoyllipoteichoic acid (n=24), linked, N-acetyl-D-glucosamine + 0.00309376 Stearoyllipoteichoic acid (n=24), linked, D-alanine substituted + 0.00309376 glycerol teichoic acid (n=45), linked, unsubstituted + 0.00309376 glycerol teichoic acid (n=45), linked, D-ala substituted + 0.00309376 glycerol teichoic acid (n=45), linked, glucose substituted + 0.00309376 tcam + 0.00309376 Bactoprenyl diphosphate + 0.00309376 Peptidoglycan polymer (n subunits) + 41.257 ATP + 41.257 H+ => 0.00719123 apo-ACP + 41.2498 Phosphate + 0.00719123 Dimethylbenzimidazole + 0.00719123 Cobinamide + 0.012375 Peptidoglycan polymer (n-1 subunits) + 41.257 H2O + 41.257 ADP + Biomass